Peptide metabolism in Enterococcus faecalis 7330082 2
Subsystem of AGORA2 Enterococcus faecalis 7330082 2, a genome-scale metabolic model of Enterococcus faecalis 7330082 2, version 2.01. It holds 18 reactions and 2 genes.

reaction | equation | compartment | EC | gene rule | PMID
ALAASP1c: Hydrolysis of L-alanyl-L-aspartate | L-alanyl-L-aspartate + H2O ⇌ L-alanine + L-aspartate | cytosol | 3.4.11.23 | Q9Q_RS13725 or Q9Q_RS10660 | -
ALAGLN1c: Hydrolysis of L-alanyl-L-glutamine | L-alanyl-L-glutamine + H2O ⇌ L-alanine + L-glutamine | cytosol | 3.4.11.23 | Q9Q_RS13725 or Q9Q_RS10660 | -
ALAGLU1c: Hydrolysis of L-alanyl-L-glutamate | L-alanyl-L-glutamate + H2O ⇌ L-alanine + L-glutamate | cytosol | 3.4.11.23 | Q9Q_RS13725 or Q9Q_RS10660 | -
ALAGLY1c: Hydrolysis of L-alanylglycine | L-alanylglycine + H2O ⇌ L-alanine + Glycine | cytosol | 3.4.11.23 | Q9Q_RS13725 or Q9Q_RS10660 | -
ALAHIS1c: Hydrolysis of L-alanyl-L-histidine | L-alanyl-L-histidine + H2O ⇌ L-alanine + L-histidine | cytosol | 3.4.11.23 | Q9Q_RS13725 or Q9Q_RS10660 | -
ALALEU1c: Hydrolysis of L-alanyl-L-leucine | L-alanyl-L-leucine + H2O ⇌ L-alanine + L-leucine | cytosol | 3.4.11.23 | Q9Q_RS13725 or Q9Q_RS10660 | -
ALATHR1c: Hydrolysis of L-alanyl-L-threonine | L-alanyl-L-threonine + H2O ⇌ L-alanine + L-threonine | cytosol | 3.4.11.23 | Q9Q_RS13725 or Q9Q_RS10660 | -
METALA1c: Hydrolysis of L-methionyl-L-alanine | H2O + L-methionyl-L-alanine ⇌ L-alanine + L-methionine | cytosol | 3.4.11.23 | Q9Q_RS13725 or Q9Q_RS10660 | -
GLYMET1c: Hydrolysis of Glycyl-L-methionine | Glycyl-L-methionine + H2O ⇌ Glycine + L-methionine | cytosol | 3.4.11.23 | Q9Q_RS13725 or Q9Q_RS10660 | -
GLYASN1c: Hydrolysis of Glycyl-L-asparagine | Glycyl-L-asparagine + H2O ⇌ L-asparagine + Glycine | cytosol | 3.4.11.23 | Q9Q_RS13725 or Q9Q_RS10660 | -
GLYASP1c: Hydrolysis of Glycyl-L-aspartate | Glycyl-L-aspartate + H2O ⇌ L-aspartate + Glycine | cytosol | 3.4.11.23 | Q9Q_RS13725 or Q9Q_RS10660 | -
GLYGLN1c: Hydrolysis of Glycyl-L-glutamine | Glycyl-L-glutamine + H2O ⇌ L-glutamine + Glycine | cytosol | 3.4.11.23 | Q9Q_RS13725 or Q9Q_RS10660 | -
GLYGLU1c: Hydrolysis of Glycyl-L-glutamate | Glycyl-L-glutamate + H2O ⇌ L-glutamate + Glycine | cytosol | 3.4.11.23 | Q9Q_RS13725 or Q9Q_RS10660 | -
GLYLEUHYDROc: Hydrolysis of Glycylleucine | Glycylleucine + H2O ⇌ Glycine + L-leucine | cytosol | 3.4.11.2 | Q9Q_RS13725 or Q9Q_RS10660 | -
GLYPHEHYc: Hydrolysis of Glycylphenylalanine | Glycylphenylalanine + H2O ⇌ Glycine + L-phenylalanine | cytosol | 3.4.11.2 | Q9Q_RS13725 or Q9Q_RS10660 | -
GLYPROPRO1c: Hydrolysis of Prolylglycine | Glycylproline + H2O ⇌ Glycine + L-proline | cytosol | 3.4.13.18 | Q9Q_RS13725 or Q9Q_RS10660 | -
GLYTYR1c: Hydrolysis of Glycyl-L-tyrosine | Glycyl-L-tyrosine + H2O ⇌ Glycine + L-tyrosine | cytosol | 3.4.11.23 | Q9Q_RS13725 or Q9Q_RS10660 | -
AMPTASEGC: Gly-Cys aminopeptidase | Gly-Cys + H2O → L-cysteine + Glycine | cytosol | - | Q9Q_RS13725 or Q9Q_RS10660 | -